# Protein export - Brucella suis bv. 2 Bs143CITA
KEGG pathway bsui03060
Organism: Brucella suis bv. 2 Bs143CITA (Prokaryotes > Bacteria > Alphaproteobacteria > Brucella)
Genes are placed on KEGG's reference pathway by orthology. The organism may not use every step.
Class: Genetic Information Processing > Folding, sorting and degradation

[Genes]
* secA (BSSP1_I1746): Protein export cytoplasm protein SecA ATPase RNA helicase [K03070; EC 7.4.2.8]
* secG (BSSP1_I0562): preprotein translocase subunit SecG [K03075]
* secY (BSSP1_I0484): preprotein translocase subunit SecY [K03076]
* lepB (BSSP1_I1047): Signal peptidase I [K03100; EC 3.4.21.89]
* lspA (BSSP1_I0146): Lipoprotein signal peptidase [K03101; EC 3.4.23.36]
* ffh (BSSP1_II1266): Signal recognition particle, subunit Ffh SRP54 [K03106; EC 3.6.5.4]
* ftsY (BSSP1_I1735): fused signal recognition particle receptor [K03110]
* secD (BSSP1_I0371): Protein-export membrane protein SecD / Protein-export membrane protein SecF [K12257]
